Hyaluronan Metabolism in Homo sapiens
Subsystem of Recon1_RPMI1640_FVA (opencobra/cobratoolbox), a genome-scale metabolic model of Homo sapiens. It holds 5 reactions and 6 genes.

1. Beta-glucuronidase, lysosomal
   H2O + Hyaluronan → D-Glucuronate + Hyaluronan degradation product 1  (lysosome)
   Genes: GUSB

2. Beta-N-acetylhexosaminidase, lysosomal
   H2O + Hyaluronan degradation product 1 → N-Acetyl-D-glucosamine + Hyaluronan biosynthesis, precursor 1  (lysosome)
   Genes: (HEXA and HEXB) or (HEXA) or (HEXB)

3. Beta-glucuronidase, lysosomal
   2 H2O + Hyaluronan biosynthesis, precursor 1 → N-Acetyl-D-glucosamine + D-Glucuronate  (lysosome)
   Genes: GUSB

4. Hyaluronan synthase
   UDP-N-acetyl-D-glucosamine [cytosol] + UDP-D-glucuronate [cytosol] → 2 H+ [cytosol] + Hyaluronan biosynthesis, precursor 1 [extracellular space] + 2 UDP C9H11N2O12P2 [cytosol]
   Genes: (HAS3) or (HAS1) or (HAS3) or (HAS2)

5. Hyaluronan synthase
   Hyaluronan biosynthesis, precursor 1 [extracellular space] + UDP-N-acetyl-D-glucosamine [cytosol] + UDP-D-glucuronate [cytosol] → 2 H+ [cytosol] + Hyaluronan [extracellular space] + 2 UDP C9H11N2O12P2 [cytosol]
   Genes: (HAS3) or (HAS1) or (HAS3) or (HAS2)

Genes: GUSB, HAS3, HAS1, HAS2, HEXA, HEXB